# Biosynthesis of cofactors - Leuresthes tenuis (California grunion)
KEGG pathway ltu01240
Organism: Leuresthes tenuis (California grunion) (Eukaryotes > Animals > Fishes > other Teleostei)
The steps and any description are KEGG's general ones. This genome's genes are matched to them by orthology.
Only part of this genome's gene assignments is listed here.
Class: Pathway map

Heme biosynthesis, animals and fungi, glycine => heme (module M00868, complete in this genome):
(1) Glycine => 5-Aminolevulinate. Succinyl-CoA + Glycine <=> 5-Aminolevulinate + CoA + CO2 (R00830, EC 2.3.1.37). Catalysed by 5-aminolevulinate synthase: alas2 (140271237), 140271575, alas1 (140303205).
(2) 5-Aminolevulinate => Porphobilinogen. 2 5-Aminolevulinate <=> Porphobilinogen + 2 H2O (R00036, EC 4.2.1.24). Catalysed by porphobilinogen synthase: alad (140277125).
(3) Porphobilinogen => Hydroxymethylbilane. 4 Porphobilinogen + H2O <=> Hydroxymethylbilane + 4 Ammonia (R00084, EC 2.5.1.61). Catalysed by hydroxymethylbilane synthase: 140314755.
(4) Hydroxymethylbilane => Uroporphyrinogen III. Hydroxymethylbilane <=> Uroporphyrinogen III + H2O (R03165, EC 4.2.1.75). Catalysed by uroporphyrinogen-III synthase: uros (140278634).
(5) Uroporphyrinogen III => Coproporphyrinogen III. Uroporphyrinogen III <=> Coproporphyrinogen III + 4 CO2 (R03197, EC 4.1.1.37). Catalysed by uroporphyrinogen decarboxylase: urod (140269516).
(6) Coproporphyrinogen III => Protoporphyrinogen IX. Coproporphyrinogen III + Oxygen <=> Protoporphyrinogen IX + 2 CO2 + 2 H2O (R03220, EC 1.3.3.3). Catalysed by coproporphyrinogen III oxidase: cpox (140311885).
(7) Protoporphyrinogen IX => Protoporphyrin. Reaction R03222.
(8) Protoporphyrin => Heme. Reaction R00310.

Ubiquinone biosynthesis, eukaryotes, 4-hydroxybenzoate + polyprenyl-PP => ubiquinone (module M00128, complete in this genome):
(1) 4-Hydroxybenzoate + all-trans-Polyprenyl diphosphate => 4-Hydroxy-3-polyprenylbenzoate. all-trans-Polyprenyl diphosphate + 4-Hydroxybenzoate <=> 4-Hydroxy-3-polyprenylbenzoate + Diphosphate (R05000, EC 2.5.1.39). Catalysed by 4-hydroxybenzoate polyprenyltransferase: coq2 (140309579).
(2) 4-Hydroxy-3-polyprenylbenzoate => 3,4-Dihydroxy-5-polyprenylbenzoate. Reaction R08770.
(3) 3,4-Dihydroxy-5-polyprenylbenzoate => 3-Methoxy-4-hydroxy-5-polyprenylbenzoate. 3,4-Dihydroxy-5-polyprenylbenzoate + S-Adenosyl-L-methionine <=> 3-Methoxy-4-hydroxy-5-polyprenylbenzoate + S-Adenosyl-L-homocysteine (R08771, EC 2.1.1.114). Catalysed by polyprenyldihydroxybenzoate methyltransferase / 3-demethylubiquinol 3-O-methyltransferase: coq3 (140316834).
(4) 3-Methoxy-4-hydroxy-5-polyprenylbenzoate => 2-Polyprenyl-6-methoxyphenol. 3-Methoxy-4-hydroxy-5-polyprenylbenzoate <=> 2-Polyprenyl-6-methoxyphenol + CO2 (R08772, EC 4.1.1.130). Catalysed by 4-hydroxy-3-methoxy-5-polyprenylbenzoate decarboxylase: coq4 (140277362).
(5) 2-Polyprenyl-6-methoxyphenol => 2-Methoxy-6-all-trans-polyprenyl-1,4-benzoquinol. Reaction R13426.
(6) 2-Methoxy-6-all-trans-polyprenyl-1,4-benzoquinol => 5-Methoxy-2-methyl-3-(all-trans-polyprenyl)benzene-1,4-diol. Reaction R09737.
(7) 5-Methoxy-2-methyl-3-(all-trans-polyprenyl)benzene-1,4-diol => 2-Polyprenyl-3-methyl-6-methoxy-1,4-benzoquinone. Reaction R13456.
(8) 2-Polyprenyl-3-methyl-6-methoxy-1,4-benzoquinone => 2-Polyprenyl-3-methyl-5-hydroxy-6-methoxy-1,4-benzoquinone. 2-Polyprenyl-3-methyl-6-methoxy-1,4-benzoquinone + NADH + Oxygen <=> 2-Polyprenyl-3-methyl-5-hydroxy-6-methoxy-1,4-benzoquinone + NAD+ + H2O (R13408, EC 1.14.13.253). Catalysed by 3-demethoxyubiquinone 3-hydroxylase (NADH): coq7 (140305493).
(9) 2-Polyprenyl-3-methyl-5-hydroxy-6-methoxy-1,4-benzoquinone => Ubiquinone. 2-Polyprenyl-3-methyl-5-hydroxy-6-methoxy-1,4-benzoquinone + S-Adenosyl-L-methionine <=> Ubiquinone + S-Adenosyl-L-homocysteine (R08781, EC 2.1.1.64). Catalysed by polyprenyldihydroxybenzoate methyltransferase / 3-demethylubiquinol 3-O-methyltransferase: coq3.

Pyrimidine ribonucleotide biosynthesis, UMP => UDP/UTP,CDP/CTP (module M00052, complete in this genome):
(1) UMP <=> UDP. ATP + UMP <=> ADP + UDP (R00158, EC 2.7.4.14). Catalysed by UMP-CMP kinase: cmpk1 (140269101).
(2) UDP <=> UTP. ATP + UDP <=> ADP + UTP (R00156, EC 2.7.4.6). Catalysed by nucleoside-diphosphate kinase: nme4 (140273674).
(3) UTP => CTP. ATP + UTP + Ammonia <=> ADP + Orthophosphate + CTP (R00571, EC 6.3.4.2). Catalysed by CTP synthase: ctps1a (140274663), 140316156. Alternatively: ATP + UTP + L-Glutamine + H2O <=> ADP + Orthophosphate + CTP + L-Glutamate (R00573, EC 6.3.4.2). Catalysed by CTP synthase: ctps1a, 140316156.
(4) CTP <=> CDP. ATP + CDP <=> ADP + CTP (R00570, EC 2.7.4.6). Catalysed by nucleoside-diphosphate kinase: nme4.

Adenine ribonucleotide biosynthesis, IMP => ADP,ATP (module M00049, complete in this genome):
(1) IMP => N6-(1,2-Dicarboxyethyl)-AMP. GTP + IMP + L-Aspartate <=> GDP + Orthophosphate + N6-(1,2-Dicarboxyethyl)-AMP (R01135, EC 6.3.4.4). Catalysed by adenylosuccinate synthase: adss1 (140269960), adss2l (140279671), adss2 (140312876).
(2) N6-(1,2-Dicarboxyethyl)-AMP => AMP. N6-(1,2-Dicarboxyethyl)-AMP <=> Fumarate + AMP (R01083, EC 4.3.2.2). Catalysed by adenylosuccinate lyase: adsl (140273353).
(3) AMP => ADP. ATP + AMP <=> 2 ADP (R00127, EC 2.7.4.3). Catalysed by adenylate kinase: ak6 (140310307).
(4) ADP => ATP. ATP + NDP <=> ADP + Nucleoside triphosphate (R00331, EC 2.7.4.6). Catalysed by nucleoside-diphosphate kinase: nme4.

Glutathione biosynthesis, glutamate => glutathione (module M00118, complete in this genome):
(1) L-Glutamate => gamma-L-Glutamyl-L-cysteine. ATP + L-Glutamate + L-Cysteine <=> ADP + Orthophosphate + gamma-L-Glutamyl-L-cysteine (R00894, EC 6.3.2.2). Catalysed by glutamate---cysteine ligase catalytic subunit: gclc (140313130); glutamate---cysteine ligase regulatory subunit: gclm (140311952).
(2) gamma-L-Glutamyl-L-cysteine => Glutathione. ATP + gamma-L-Glutamyl-L-cysteine + Glycine <=> ADP + Orthophosphate + Glutathione (R00497, EC 6.3.2.3). Catalysed by glutathione synthase: gss (140272025).

Ascorbate biosynthesis, animals, glucose-1P => ascorbate (module M00129, partly present):
(1) D-Glucose 1-phosphate => UDP-glucose. Reaction R00289.
(2) UDP-glucose => UDP-glucuronate. UDP-glucose + H2O + 2 NAD+ <=> UDP-glucuronate + 2 NADH + 2 H+ (R00286, EC 1.1.1.22). Catalysed by UDPglucose 6-dehydrogenase: ugdh (140304584).
(3) UDP-glucuronate => beta-D-Glucuronoside. Reaction R01383.
(4) beta-D-Glucuronoside => D-Glucuronate. H2O + beta-D-Glucuronoside <=> D-Glucuronate + Alcohol (R01478, EC 3.2.1.31). Catalysed by beta-glucuronidase: gusb (140279516).
(5) D-Glucuronate => L-Gulonate. L-Gulonate + NADP+ <=> D-Glucuronate + NADPH + H+ (R01481, EC 1.1.1.2). Catalysed by alcohol dehydrogenase (NADP+): akr1a1a (140309948), akr1a1b (140312384).
(6) L-Gulonate => L-Gulono-1,4-lactone. L-Gulono-1,4-lactone + H2O <=> L-Gulonate (R02933, EC 3.1.1.17). Catalysed by gluconolactonase: rgn (140289666).
(7) L-Gulono-1,4-lactone => Ascorbate. Reaction R03184 then R00647 or R10053.

Molybdenum cofactor biosynthesis, GTP => molybdenum cofactor (module M00880, partly present):
(1) GTP => (8S)-3',8-Cyclo-7,8-dihydroguanosine 5'-triphosphate. Reaction R09394.
(2) (8S)-3',8-Cyclo-7,8-dihydroguanosine 5'-triphosphate => Precursor Z. Reaction R11372.
(3) Precursor Z => Molybdopterin. Precursor Z + 2 Thiocarboxy-[sulfur-carrier protein] <=> Molybdopterin + 2 Sulfur-carrier protein (R09395, EC 2.8.1.12). Catalysed by molybdopterin synthase catalytic subunit: 140276723.
(4) Molybdopterin => Adenylated molybdopterin. ATP + Molybdopterin <=> Diphosphate + Adenylated molybdopterin (R09726, EC 2.7.7.75). Catalysed by gephyrin: gphnb (140267290), gphna (140269853).
(5) Adenylated molybdopterin => Molybdoenzyme molybdenum cofactor. Adenylated molybdopterin + Molybdate <=> Molybdoenzyme molybdenum cofactor + AMP + H2O (R09735, EC 2.10.1.1). Catalysed by gephyrin: gphnb, gphna.

Further reactions:
- L-Glutamate => L-Glutamyl-tRNA(Glu). tRNA(Glu) + L-Glutamate + ATP <=> L-Glutamyl-tRNA(Glu) + Diphosphate + AMP (R05578, EC 6.1.1.17). Catalysed by glutamyl-tRNA synthetase: ears2 (140305731); bifunctional glutamyl/prolyl-tRNA synthetase: eprs1 (140302210).
- Malonyl-[acp] methyl ester => 3-Ketoglutaryl-[acp] methyl ester. Malonyl-[acp] methyl ester + Malonyl-[acyl-carrier protein] <=> 3-Ketoglutaryl-[acp] methyl ester + CO2 + Acyl-carrier protein (R10115, EC 2.3.1.179). Catalysed by 3-oxoacyl-[acyl-carrier-protein] synthase II: oxsm (140275445).
- Glutaryl-[acp] methyl ester => 3-Ketopimeloyl-[acp] methyl ester. Glutaryl-[acp] methyl ester + Malonyl-[acyl-carrier protein] <=> 3-Ketopimeloyl-[acp] methyl ester + CO2 + Acyl-carrier protein (R10119, EC 2.3.1.179). Catalysed by 3-oxoacyl-[acyl-carrier-protein] synthase II: oxsm.
- Riboflavin => FMN. ATP + Riboflavin <=> ADP + FMN (R00549, EC 2.7.1.26). Catalysed by riboflavin kinase: rfk (140309824).
- FMN => FAD. ATP + FMN <=> Diphosphate + FAD (R00161, EC 2.7.7.2). Catalysed by FAD synthetase: flad1 (140316416).
- Cob(II)yrinate a,c diamide => Adenosyl cobyrinate a,c diamide. 2 ATP + 2 Cob(II)yrinate a,c diamide + [Reduced NADPH---hemoprotein reductase] <=> 2 Triphosphate + 2 Adenosyl cobyrinate a,c diamide + [Oxidized NADPH---hemoprotein reductase] (R12184, EC 2.5.1.17). Catalysed by cob(I)alamin adenosyltransferase: mmab (140309917).
- L-Tryptophan => L-Formylkynurenine. L-Tryptophan + Oxygen <=> L-Formylkynurenine (R00678, EC 1.13.11.52). Catalysed by indoleamine 2,3-dioxygenase: ido1 (140310046), 140312570.
- 3-Hydroxyanthranilate => 2-Amino-3-carboxymuconate semialdehyde. 3-Hydroxyanthranilate + Oxygen <=> 2-Amino-3-carboxymuconate semialdehyde (R02665, EC 1.13.11.6). Catalysed by 3-hydroxyanthranilate 3,4-dioxygenase: haao (140313384).
- Nicotinate D-ribonucleotide => Deamino-NAD+. ATP + Nicotinate D-ribonucleotide <=> Diphosphate + Deamino-NAD+ (R03005, EC 2.7.7.1, 2.7.7.18). Catalysed by nicotinamide mononucleotide adenylyltransferase: nmnat3 (140268206), nmnat2 (140268537), nmnat1 (140271867).
- Deamino-NAD+ => NAD+. ATP + Deamino-NAD+ + L-Glutamine + H2O <=> AMP + Diphosphate + NAD+ + L-Glutamate (R00257, EC 6.3.5.1). Catalysed by NAD+ synthase (glutamine-hydrolysing): 140302221.
- D-Mannose 6-phosphate <=> D-Mannose 1-phosphate (R01818, EC 5.4.2.8). Catalysed by phosphomannomutase: 140273491, pmm2 (140305277).
- Dihydrofolate <=> Tetrahydrofolate. Tetrahydrofolate + NAD+ <=> Dihydrofolate + NADH + H+ (R00936, EC 1.5.1.3). Catalysed by dihydrofolate reductase: 140306855, dhfr (140310323).
- Dihydrofolate <=> Tetrahydrofolate. Tetrahydrofolate + NADP+ <=> Dihydrofolate + NADPH + H+ (R00939, EC 1.5.1.3). Catalysed by dihydrofolate reductase: 140306855, dhfr.
- 2-Oxo-3-hydroxy-4-phosphobutanoate <=> O-Phospho-4-hydroxy-L-threonine. O-Phospho-4-hydroxy-L-threonine + 2-Oxoglutarate <=> 2-Oxo-3-hydroxy-4-phosphobutanoate + L-Glutamate (R05085, EC 2.6.1.52). Catalysed by phosphoserine aminotransferase: psat1 (140309600).
- Pyridoxine phosphate => Pyridoxal phosphate. Pyridoxine phosphate + Oxygen <=> Hydrogen peroxide + Pyridoxal phosphate (R00278, EC 1.4.3.5). Catalysed by pyridoxamine 5'-phosphate oxidase: pnpo (140278460).
- (R)-4'-Phosphopantothenoyl-L-cysteine => Pantetheine 4'-phosphate. (R)-4'-Phosphopantothenoyl-L-cysteine <=> Pantetheine 4'-phosphate + CO2 (R03269, EC 4.1.1.36). Catalysed by phosphopantothenoylcysteine decarboxylase: ppcdc (140306617).
- Thiamin monophosphate => Thiamine. Thiamin monophosphate + H2O <=> Thiamine + Orthophosphate (R02135, EC 3.1.3.1). Catalysed by alkaline phosphatase: alpl (140303037), alpi.2 (140311286), alpi.1 (140311798), alp3 (140313804).
- Thiamine => Thiamin diphosphate. ATP + Thiamine <=> AMP + Thiamin diphosphate (R00619, EC 2.7.6.2). Catalysed by thiamine pyrophosphokinase: tpk1 (140284343).
- L-Glutamine => Carbamoyl phosphate. 2 ATP + L-Glutamine + HCO3- + H2O <=> 2 ADP + Orthophosphate + L-Glutamate + Carbamoyl phosphate (R00575, EC 6.3.5.5). Catalysed by carbamoyl-phosphate synthase / aspartate carbamoyltransferase / dihydroorotase: cad (140266648).
- Carbamoyl phosphate => N-Carbamoyl-L-aspartate. Carbamoyl phosphate + L-Aspartate <=> Orthophosphate + N-Carbamoyl-L-aspartate (R01397, EC 2.1.3.2). Catalysed by carbamoyl-phosphate synthase / aspartate carbamoyltransferase / dihydroorotase: cad.
- N-Carbamoyl-L-aspartate => (S)-Dihydroorotate. (S)-Dihydroorotate + H2O <=> N-Carbamoyl-L-aspartate (R01993, EC 3.5.2.3). Catalysed by carbamoyl-phosphate synthase / aspartate carbamoyltransferase / dihydroorotase: cad.
- Orotate + 5-Phospho-alpha-D-ribose 1-diphosphate => Orotidine 5'-phosphate. Orotidine 5'-phosphate + Diphosphate <=> Orotate + 5-Phospho-alpha-D-ribose 1-diphosphate (R01870, EC 2.4.2.10). Catalysed by uridine monophosphate synthetase: umps (140319629).
- Orotidine 5'-phosphate => UMP. Orotidine 5'-phosphate <=> UMP + CO2 (R00965, EC 4.1.1.23). Catalysed by uridine monophosphate synthetase: umps.
- Pantothenate => D-4'-Phosphopantothenate. ATP + Pantothenate <=> ADP + D-4'-Phosphopantothenate (R03018, EC 2.7.1.33). Catalysed by type II pantothenate kinase: pank2 (140269972), pank1a (140312823).
- 10-Formyltetrahydrofolate => Tetrahydrofolate. Tetrahydrofolate + Formate + ATP <=> ADP + Orthophosphate + 10-Formyltetrahydrofolate (R00943, EC 6.3.4.3). Catalysed by monofunctional C1-tetrahydrofolate synthase, mitochondrial: mthfd1l (140267305).
- Octanoyl-[acp] => [Glycine cleavage system H]-N6-octanoyl-L-lysine. Octanoyl-[acp] + Glycine cleavage system H <=> [Glycine cleavage system H]-N6-octanoyl-L-lysine + Acyl-carrier protein (R12428, EC 2.3.1.181). Catalysed by lipoyl(octanoyl) transferase 2: lipt2 (140313852).
- 7,8-Dihydroneopterin 3'-triphosphate => 7,8-Dihydroneopterin. 7,8-Dihydroneopterin 3'-triphosphate + 3 H2O <=> 7,8-Dihydroneopterin + 3 Orthophosphate (R04620, EC 3.1.3.1). Catalysed by alkaline phosphatase: alpl, alpi.2, alpi.1, alp3.
- Phylloquinol => Vitamin K1 epoxide. Gla protein + Vitamin K1 epoxide + H2O <=> Gla protein precursor + Phylloquinol + CO2 + Oxygen (R05144, EC 4.1.1.90). Catalysed by vitamin K-dependent gamma-carboxylase: ggcx (140277265).
- Vitamin K1 epoxide => Phylloquinone. Phylloquinone + Oxidized dithiothreitol + H2O <=> Vitamin K1 epoxide + Dithiothreitol (R03511, EC 1.17.4.4). Catalysed by vitamin-K-epoxide reductase (warfarin-sensitive): vkorc1 (140277988), vkorc1l1 (140279246).
- Heme => Heme O. Heme + H2O + trans,trans-Farnesyl diphosphate <=> Heme O + Diphosphate (R07411, EC 2.5.1.141). Catalysed by heme o synthase: cox10 (140278263).
- 7,8-Dihydroneopterin 3'-triphosphate => 6-Pyruvoyltetrahydropterin. 7,8-Dihydroneopterin 3'-triphosphate <=> 6-Pyruvoyltetrahydropterin + Triphosphate (R04286, EC 4.2.3.12). Catalysed by 6-pyruvoyltetrahydropterin/6-carboxytetrahydropterin synthase: pts (140278661).
- 6-Pyruvoyltetrahydropterin => Tetrahydrobiopterin. Tetrahydrobiopterin + 2 NADP+ <=> 6-Pyruvoyltetrahydropterin + 2 NADPH + 2 H+ (R08208, EC 1.1.1.153). Catalysed by sepiapterin reductase: spra (140277288).
- Menaquinol => 2,3-Epoxymenaquinone. 2,3-Epoxymenaquinone + Gla protein + H2O <=> Menaquinol + Gla protein precursor + CO2 + Oxygen (R09991, EC 4.1.1.90). Catalysed by vitamin K-dependent gamma-carboxylase: ggcx.
- 2,3-Epoxymenaquinone => Menaquinone. 2,3-Epoxymenaquinone + Dithiothreitol <=> Menaquinone + Oxidized dithiothreitol + H2O (R09992, EC 1.17.4.4). Catalysed by vitamin-K-epoxide reductase (warfarin-sensitive): vkorc1, vkorc1l1.
- NAD+ => NADP+. ATP + NAD+ <=> ADP + NADP+ (R00104, EC 2.7.1.23). Catalysed by NAD+ kinase: nadkb (140268682), nadka (140271398), nadk2 (140276822).
- Dihydrofolate <=> Folate. Dihydrofolate + NAD+ <=> Folate + NADH + H+ (R02235, EC 1.5.1.3). Catalysed by dihydrofolate reductase: 140306855, dhfr.
- Folate => Tetrahydrofolate. Tetrahydrofolate + 2 NAD+ <=> Folate + 2 NADH + 2 H+ (R00937, EC 1.5.1.3). Catalysed by dihydrofolate reductase: 140306855, dhfr.
- Folate => Tetrahydrofolate. Tetrahydrofolate + 2 NADP+ <=> Folate + 2 NADPH + 2 H+ (R00940, EC 1.5.1.3). Catalysed by dihydrofolate reductase: 140306855, dhfr.
- Dihydrofolate <=> Folate. Dihydrofolate + NADP+ <=> Folate + NADPH + H+ (R02236, EC 1.5.1.3). Catalysed by dihydrofolate reductase: 140306855, dhfr.
- Enzyme N6-(dihydrolipoyl)lysine <=> Enzyme N6-(lipoyl)lysine. Enzyme N6-(dihydrolipoyl)lysine + NAD+ <=> Enzyme N6-(lipoyl)lysine + NADH + H+ (R07618, EC 1.8.1.4). Catalysed by dihydrolipoyl dehydrogenase: dld (140307578).
- beta-Carotene => Retinal. beta-Carotene + Oxygen <=> 2 Retinal (R00032, EC 1.13.11.63). Catalysed by beta-carotene 15,15'-dioxygenase: bco1 (140284515), bco1l (140286629).
- Pyridoxal <=> Pyridoxal phosphate. Pyridoxal phosphate + H2O <=> Pyridoxal + Orthophosphate (R00173, EC 3.1.3.74). Catalysed by pyridoxal phosphatase: pdxp (140309686); pyridoxal phosphate phosphatase PHOSPHO2: phospho2 (140302187).
- L-Methionine => S-Adenosyl-L-methionine. Orthophosphate + Diphosphate + S-Adenosyl-L-methionine <=> ATP + L-Methionine + H2O (R00177, EC 2.5.1.6). Catalysed by S-adenosylmethionine synthetase: mat2aa (140276545), mat2al (140277304), 140278243, mat2b (140279777), mat2ab (140309857), mat1a (140313025).
- Nicotinate => Nicotinate D-ribonucleotide. Nicotinate D-ribonucleotide + Diphosphate + ADP + Orthophosphate <=> Nicotinate + 5-Phospho-alpha-D-ribose 1-diphosphate + ATP + H2O + H+ (R01724, EC 6.3.4.21). Catalysed by nicotinate phosphoribosyltransferase: naprt (140311551).
- Cob(I)alamin => Cobamide coenzyme. ATP + Cob(I)alamin <=> Triphosphate + Cobamide coenzyme (R01492, EC 2.5.1.17). Catalysed by cob(I)alamin adenosyltransferase: mmab.
- Pyridoxine <=> Pyridoxine phosphate. Pyridoxine + Orthophosphate <=> Pyridoxine phosphate + H2O (R01911, EC 3.1.3.74). Catalysed by pyridoxal phosphatase: pdxp; pyridoxal phosphate phosphatase PHOSPHO2: phospho2.
- L-Cysteine => [Enzyme]-S-sulfanylcysteine. [Enzyme]-cysteine + L-Cysteine <=> [Enzyme]-S-sulfanylcysteine + L-Alanine (R07460, EC 2.8.1.7). Catalysed by cysteine desulfurase: nfs1 (140303007).
- 7,8-Dihydrobiopterin => Tetrahydrobiopterin. Tetrahydrobiopterin + NADP+ <=> 7,8-Dihydrobiopterin + NADPH + H+ (R11765, EC 1.5.1.3). Catalysed by dihydrofolate reductase: 140306855, dhfr.

Modules complete in this genome:
- Ubiquinone biosynthesis, eukaryotes, 4-hydroxybenzoate + polyprenyl-PP => ubiquinone (M00128)
- Adenine ribonucleotide biosynthesis, IMP => ADP,ATP (M00049)
- Pyrimidine ribonucleotide biosynthesis, UMP => UDP/UTP,CDP/CTP (M00052)
- Glutathione biosynthesis, glutamate => glutathione (M00118)
- Heme biosynthesis, animals and fungi, glycine => heme (M00868)
- Lipoic acid biosynthesis, eukaryotes, octanoyl-ACP => dihydrolipoyl-H (M00882)
- Lipoic acid biosynthesis, animals and bacteria, octanoyl-ACP => dihydrolipoyl-H => dihydrolipoyl-E2 (M00883)
- NAD biosynthesis, tryptophan => quinolinate => NAD (M00912)
